Alanine, aspartate and glutamate metabolism in Firmicutes bacterium HGW-Firmicutes-16
Subsystem of 2013777.0 (lanl/friendlyNets), a genome-scale metabolic model of Firmicutes bacterium HGW-Firmicutes-16. It holds 15 reactions and 21 genes.
The model file names no subsystems; reactions are grouped by the subsystem or pathway that their identifiers have in BiGG, VMH, KEGG or MetaCyc, so a group may be only a fragment of its pathway.

1. Carbon-dioxide:ammonia ligase (ADP-forming,carbamate-phosphorylating) (rxn00113_c0), EC 6.3.4.16, 6.3.4.16-
   H2O + 2 ATP + CO2 + NH3 => Carbamoylphosphate + 2 ADP + Phosphate + 3 H+  (cytosol)
   Genes: PKM72922.1

2. L-Aspartic acid:oxygen oxidoreductase (deaminating) (rxn00262_c0), EC 1.4.3.16, 1.4.3.2
   O2 + H2O + L-Aspartate => NH3 + H2O2 + Oxaloacetate  (cytosol)
   Genes: PKM72308.1

3. L-Aspartate:2-oxoglutarate aminotransferase (rxn00260_c0), EC 2.6.1.1
   2-Oxoglutarate + L-Aspartate <=> L-Glutamate + Oxaloacetate  (cytosol)
   Genes: PKM72111.1 or PKM73783.1 or PKM72735.1 or PKM72111.1

4. L-Alanine:2-oxoglutarate aminotransferase (rxn00191_c0), EC 2.6.1.2
   2-Oxoglutarate + L-Alanine <=> Pyruvate + L-Glutamate  (cytosol)
   Genes: PKM74179.1

5. L-glutamine:D-fructose-6-phosphate isomerase (deaminating) (rxn00555_c0), EC 2.6.1.16
   L-Glutamine + D-fructose-6-phosphate <=> L-Glutamate + D-Glucosamine phosphate  (cytosol)
   Genes: PKM74160.1

6. L-Glutamate:NAD+ oxidoreductase (deaminating) (rxn00182_c0), EC 1.4.1.2, 1.4.1.3, 1.4.1.4
   H2O + NAD + L-Glutamate <=> NADH + NH3 + 2-Oxoglutarate + H+  (cytosol)
   Genes: PKM73075.1

7. L-Glutamate:NADP+ oxidoreductase (deaminating) (rxn00184_c0), EC 1.4.1.3, 1.4.1.4
   H2O + NADP + L-Glutamate <=> NADPH + NH3 + 2-Oxoglutarate + H+  (cytosol)
   Genes: PKM73141.1 or PKM73075.1 or PKM72916.1

8. L-Glutamate:NADP+ oxidoreductase (transaminating) (rxn00085_c0), EC 1.4.1.13
   NADP + 2 L-Glutamate <=> NADPH + 2-Oxoglutarate + L-Glutamine + H+  (cytosol)
   Genes: PKM72916.1

9. L-aspartate:L-glutamine amido-ligase (AMP-forming) (rxn00416_c0), EC 6.3.5.4
   L-Glutamine + H2O + ATP + L-Aspartate => L-Asparagine + PPi + AMP + L-Glutamate + 2 H+  (cytosol)
   Genes: PKM72914.1 or PKM73303.1

10. L-Glutamate:ammonia ligase (ADP-forming) (rxn00187_c0), EC 6.3.1.2
   ATP + NH3 + L-Glutamate => ADP + Phosphate + L-Glutamine + H+  (cytosol)
   Genes: PKM72920.1 or PKM72915.1

11. L-Glutamine amidohydrolase (rxn00189_c0), EC 3.5.1.2, 3.5.1.38, 6.3.5.4
   H2O + L-Glutamine => NH3 + L-Glutamate  (cytosol)
   Genes: PKM74366.1 or PKM74060.1 or PKM74059.1

12. L-Asparagine amidohydrolase (rxn00342_c0), EC 3.5.1.1, 3.5.1.38
   H2O + L-Asparagine => NH3 + L-Aspartate  (cytosol)
   Genes: PKM73199.1

13. L-Aspartate:ammonia ligase (AMP-forming) (rxn00340_c0), EC 6.3.1.1, 6.3.5.4
   ATP + NH3 + L-Aspartate => PPi + AMP + 2 H+ + L-Asparagine  (cytosol)
   Genes: PKM73832.1

14. L-Citrulline:L-aspartate ligase (AMP-forming) (rxn01434_c0), EC 6.3.4.5
   Citrulline + ATP + L-Aspartate => PPi + AMP + 2 H+ + L-Argininosuccinate  (cytosol)
   Genes: PKM74175.1

15. 2-(Nomega-L-arginino)succinate arginine-lyase (fumarate-forming) (rxn00802_c0), EC 4.3.2.1
   L-Argininosuccinate <=> L-Arginine + Fumarate  (cytosol)
   Genes: PKM72416.1

Genes: PKM72308.1, PKM72914.1, PKM73303.1, PKM74179.1, PKM72416.1, PKM73832.1, PKM74160.1, PKM73075.1, PKM72920.1, PKM72915.1, PKM72922.1, PKM74366.1, PKM74060.1, PKM74059.1, PKM73141.1, PKM72916.1, PKM72111.1, PKM73783.1, PKM72735.1, PKM74175.1, PKM73199.1